A KEGG organism pathway
Organism: Halorubrum sp. BOL3-1 (Prokaryotes > Archaea > Methanobacteriota > Halorubrum)
Genes are placed on KEGG's reference pathway by orthology. The organism may not use every step.

[Genes]
EKH57_12440: DHH family phosphoesterase [K07462; EC 3.1.-.-]
EKH57_11835: single-stranded DNA binding protein [K07466]

The pathway described above: Homologous recombination - Halorubrum sp. BOL3-1
KEGG pathway halb03440
Class: Genetic Information Processing > Replication and repair
